Dioxin degradation in Methylococcus capsulatus (strain ATCC 33009 / NCIMB 11132 / Bath)
Subsystem of Path2Models BMID000000141026, a genome-scale metabolic model of Methylococcus capsulatus (strain ATCC 33009 / NCIMB 11132 / Bath). It holds 4 reactions and 1 gene.
The model assigns no subsystems; reactions are grouped by the KEGG pathway of their KEGG reaction, so a group may be only a fragment of its pathway. Arrows are two-way because the pipeline did not curate directions.

- H(+) + NADH(2-) + biphenyl + dioxygen ⇌ (1S,2R)-3-phenylcyclohexa-3,5-diene-1,2-diol + NAD(+) in the intracellular. biphenyl,NADH2:oxygen oxidoreductase (2,3-hydroxylating) (EC 1.14.12.18), encoded by MCA_RS04840. KEGG R05263.
- H(+) + biphenyl + dioxygen + NADPH ⇌ (1S,2R)-3-phenylcyclohexa-3,5-diene-1,2-diol + NADP(+) in the intracellular. biphenyl,NADH:oxygen oxidoreductase (2,3-hydroxylating) (EC 1.14.12.18), encoded by MCA_RS04840. KEGG R05264.
- H(+) + dioxygen + NADPH + 4-chlorobiphenyl ⇌ NADP(+) + (1S,2R)-3-(4-chlorophenyl)cyclohexa-3,5-diene-1,2-diol in the intracellular. R05262 (EC 1.14.12.18), encoded by MCA_RS04840. KEGG R05262.
- H(+) + NADH(2-) + dioxygen + 4-chlorobiphenyl ⇌ (1S,2R)-3-(4-chlorophenyl)cyclohexa-3,5-diene-1,2-diol + NAD(+) in the intracellular. biphenyl,NADH:oxygen oxidoreductase (2,3-hydroxylating) (EC 1.14.12.18), encoded by MCA_RS04840. KEGG R05261.